Thiamine metabolism in Latilactobacillus sakei subsp. sakei DSM 20017 = JCM 1157
Subsystem of Lactobacillus sakei subsp. sakei DSM 20017 = JCM 1157 (Tjmoutinho/Lactobacillus), a genome-scale metabolic model of Latilactobacillus sakei subsp. sakei DSM 20017 = JCM 1157. It holds 7 reactions and 9 genes.
The model file names no subsystems; reactions are grouped by the subsystem or pathway that their identifiers have in BiGG, VMH, KEGG or MetaCyc, so a group may be only a fragment of its pathway.

1. ATP:thiamine diphosphotransferase, EC 2.7.6.2
   ATP + Thiamin <-> AMP + TPP + H+  (cytosol)
   Genes: 1423833_._3_._peg_._134

2. ATP:thiamin-phosphate phosphotransferase, EC 2.7.4.16
   ATP + H+ + Thiamine phosphate <-> ADP + TPP  (cytosol)
   Genes: 1423833_._3_._peg_._354

3. Thiamin hydrolase, EC 3.5.99.2
   H2O + Thiamin -> H+ + Toxopyrimidine + 4-Methyl-5--2-hydroxyethyl-thiazole  (cytosol)
   Genes: 1423833_._3_._peg_._545 or 1423833_._3_._peg_._1654

4. ATP:4-amino-5-hydroxymethyl-2-methylpyrimidine 5-phosphotransferase, EC 2.7.1.49
   ATP + Toxopyrimidine <-> ADP + H+ + 4-Amino-5-phosphomethyl-2-methylpyrimidine  (cytosol)
   Genes: 1423833_._3_._peg_._1781 or 1423833_._3_._peg_._433 or 1423833_._3_._peg_._964

5. ATP:4-amino-2-methyl-5-phosphomethylpyrimidine phosphotransferase, EC 2.7.4.7
   ATP + H+ + 4-Amino-5-phosphomethyl-2-methylpyrimidine <-> ADP + 4-Amino-2-methyl-5-diphosphomethylpyrimidine  (cytosol)
   Genes: 1423833_._3_._peg_._1781 or 1423833_._3_._peg_._433 or 1423833_._3_._peg_._964

6. 2-methyl-4-amino-5-hydroxymethylpyrimidine-diphosphate:4-methyl-5-(2-phosphoethyl)-thiazole 2-methyl-4-aminopyridine-5-methenyltransferase, EC 2.5.1.3
   4-Methyl-5--2-phosphoethyl-thiazole + 4-Amino-2-methyl-5-diphosphomethylpyrimidine <-> PPi + Thiamine phosphate  (cytosol)
   Genes: 1423833_._3_._peg_._1780

7. ATP:4-methyl-5-(2-hydroxyethyl)-thiazole 2-phosphotransferase, EC 2.7.1.50
   ATP + 4-Methyl-5--2-hydroxyethyl-thiazole <-> ADP + H+ + 4-Methyl-5--2-phosphoethyl-thiazole  (cytosol)
   Genes: 1423833_._3_._peg_._1782

Genes: 1423833_._3_._peg_._1780, 1423833_._3_._peg_._1781, 1423833_._3_._peg_._433, 1423833_._3_._peg_._964, 1423833_._3_._peg_._134, 1423833_._3_._peg_._545, 1423833_._3_._peg_._1654, 1423833_._3_._peg_._1782, 1423833_._3_._peg_._354